One subsystem of AGORA2 Lactobacillus casei 21 1, a genome-scale metabolic model of Lactobacillus casei 21 1, version 2.01: 9 reactions and 7 genes.
Reactions are grouped by the subsystem they have in other AGORA2 strains.

1. 4-(cytidine 5-diphospho)-2-C-methyl-D-erythritol kinase, EC 2.7.1.148
   4-(cytidine 5-diphospho)-2-C-methyl-D-erythritol + ATP -> 2-phospho-4-(cytidine 5-diphospho)-2-C-methyl-D-erythritol + ADP + H+  (cytoplasm)
   Genes: LCA211_RS02975

2. 1-deoxy-D-xylulose 5-phosphate synthase, EC 4.1.3.37
   Glyceraldehyde 3-phosphate + H+ + Pyruvate -> CO2 + 1-deoxy-D-xylulose 5-phosphate  (cytoplasm)

3. geranylgeranyltranstransferase, EC 2.5.1.81
   2-trans,6-trans,10-trans-geranylgeranyl diphosphate(3-) + Isopentenyl diphosphate -> all-trans-Pentaprenyl diphosphate + Diphosphate  (cytoplasm)
   Genes: LCA211_RS04780 or LCA211_RS04165 or LCA211_RS04170

4. trans-pentaprenyltranstransferase, EC 2.5.1.90
   Isopentenyl diphosphate + all-trans-Pentaprenyl diphosphate -> all-trans-Hexaprenyl diphosphate + Diphosphate  (cytoplasm)
   Genes: LCA211_RS04165 or LCA211_RS04780 or LCA211_RS04170

5. trans-hexaprenyltranstransferase, EC 2.5.1.30
   all-trans-Hexaprenyl diphosphate + Isopentenyl diphosphate -> all-trans-Heptaprenyl diphosphate + Diphosphate  (cytoplasm)
   Genes: (LCA211_RS04780 or LCA211_RS04165) and LCA211_RS04170

6. all-trans-Heptaprenyltransferase, EC 2.5.1.90
   all-trans-Heptaprenyl diphosphate + Isopentenyl diphosphate -> all-trans-Octaprenyl diphosphate + Diphosphate  (cytoplasm)

7. Hexaprenyl-pyrophosphate-synthase, EC 2.5.1.83
   Farnesyl diphosphate + 3 Isopentenyl diphosphate -> all-trans-Hexaprenyl diphosphate + 3 Diphosphate  (cytoplasm)

8. dimethylallyl-diphosphate:leachianone-G 2-dimethylallyltransferase
   Dimethylallyl diphosphate + Leachianone G <-> Diphosphate + Sophoraflavanone G  (cytoplasm)
   Genes: LCA211_RS07165

9. S-prenyl-L-cysteine:oxygen oxidoreductase
   H2O + O2 + Prenyl-L-cysteine -> L-cysteine + Hydrogen peroxide + Prenal  (cytoplasm)
   Genes: WP_003570301.1 or WP_003570000.1

Subsystem: Terpenoid backbone biosynthesis